Calvin-Benson-Bassham cycle in [Ruminococcus] lactaris ATCC 29176
Subsystem of Generated by homology with MetaCyc database (JunGeng/Microbiota-D3), a genome-scale metabolic model of [Ruminococcus] lactaris ATCC 29176. It holds 7 reactions and 6 genes.

reaction | equation | compartment | EC | gene rule | PMID
fructose-bisphosphate aldolase;fructose-1,6-bisphosphate aldolase;D-fructose-1,6-bisphosphate D-glyceraldehyde-3-phosphate-lyase (glycerone-phosphate-forming);fructose bisphosphate aldolase;D-fructose 1,6-bisphosphate aldolase | beta-D-fructose 1,6-bisphosphate <-> glycerone phosphate + D-glyceraldehyde 3-phosphate | system | 4.1.2.13 | fba | -
triose phosphate isomerase;D-glyceraldehyde-3-phosphate aldose-ketose-isomerase;triosephosphate isomerase;triose-phosphate isomerase | D-glyceraldehyde 3-phosphate <-> glycerone phosphate | system | 5.3.1.1 | NQ541_RS07240 or tpiA | -
transketolase;D-fructose 6-phosphate:D-glyceraldehyde-3-phosphate glycolaldehydetransferase | D-erythrose 4-phosphate + D-xylulose 5-phosphate <-> beta-D-fructofuranose 6-phosphate + D-glyceraldehyde 3-phosphate | system | 2.2.1.1 | NQ541_RS00170 | -
transketolase;sedoheptulose-7-phosphate:D-glyceraldehyde-3-phosphate glycoaldehyde transferase | Sedoheptulose7-phosphate + D-glyceraldehyde 3-phosphate <-> ribose-5-phosphate + D-xylulose 5-phosphate | system | 2.2.1.1 | NQ541_RS00170 | -
ribose-5-phosphate isomerase;ribose-5-phosphate isomerase A;ribose 5-phosphate isomerase | ribose-5-phosphate <-> D-ribulose 5-phosphate | system | 5.3.1.6 | rpiB | -
ribulose-phosphate 3-epimerase;ribulose phosphate 3-epimerase;pentose-5-phosphate 3-epimerase | D-ribulose 5-phosphate <-> D-xylulose 5-phosphate | system | 5.1.3.1 | rpe | -
phosphoglycerate kinase;3-phosphoglycerate kinase | ATP + 3-phospho-D-glycerate <-> ADP + 3-phospho-D-glyceroyl-phosphate | system | 2.7.2.3 | NQ541_RS07240 | -

Genes: fba, NQ541_RS00170, rpe, rpiB, NQ541_RS07240, tpiA